A KEGG organism pathway
Organism: Chlamydia gallinacea (Prokaryotes > Bacteria > Chlamydiota > Chlamydia)
Derived from the reference map by orthology, which does not show that the pathway is active here.

## Reaction sequence 1
1. ADP => dADP. dADP + Thioredoxin disulfide + H2O <=> Thioredoxin + ADP (R02017, EC 1.17.4.1). Catalysed by ribonucleoside-diphosphate reductase alpha chain: M787_000750; ribonucleoside-diphosphate reductase beta chain: M787_000745.
2. dADP <=> dATP. ATP + dADP <=> ADP + dATP (R01137, EC 2.7.4.6). Catalysed by nucleoside-diphosphate kinase: M787_002530.
3. New starting compound: GDP => dGDP. dGDP + Thioredoxin disulfide + H2O <=> GDP + Thioredoxin (R02019, EC 1.17.4.1). Catalysed by ribonucleoside-diphosphate reductase alpha chain: M787_000750; ribonucleoside-diphosphate reductase beta chain: M787_000745.
4. dGDP <=> dGTP. ATP + dGDP <=> ADP + dGTP (R01857, EC 2.7.4.6). Catalysed by nucleoside-diphosphate kinase: M787_002530.
5. New starting compound: CDP => dCDP. dCDP + Thioredoxin disulfide + H2O <=> Thioredoxin + CDP (R02024, EC 1.17.4.1). Catalysed by ribonucleoside-diphosphate reductase alpha chain: M787_000750; ribonucleoside-diphosphate reductase beta chain: M787_000745.
6. dCDP <=> dCTP. ATP + dCDP <=> ADP + dCTP (R02326, EC 2.7.4.6). Catalysed by nucleoside-diphosphate kinase: M787_002530.
7. New starting compound: UDP <=> dUDP. dUDP + Thioredoxin disulfide + H2O <=> Thioredoxin + UDP (R02018, EC 1.17.4.1). Catalysed by ribonucleoside-diphosphate reductase alpha chain: M787_000750; ribonucleoside-diphosphate reductase beta chain: M787_000745.
8. dUDP <=> dUTP. ATP + dUDP <=> ADP + dUTP (R02331, EC 2.7.4.6). Catalysed by nucleoside-diphosphate kinase: M787_002530.

## Reaction sequence 2
1. UMP <=> UDP. ATP + UMP <=> ADP + UDP (R00158, EC 2.7.4.22). Catalysed by uridylate kinase: M787_002145.
2. UDP <=> UTP. ATP + UDP <=> ADP + UTP (R00156, EC 2.7.4.6). Catalysed by nucleoside-diphosphate kinase: M787_002530.
3. UTP => CTP. ATP + UTP + Ammonia <=> ADP + Orthophosphate + CTP (R00571, EC 6.3.4.2). Catalysed by CTP synthase: M787_004600. Alternatively: ATP + UTP + L-Glutamine + H2O <=> ADP + Orthophosphate + CTP + L-Glutamate (R00573, EC 6.3.4.2). Catalysed by CTP synthase: M787_004600.
4. CTP <=> CDP. ATP + CDP <=> ADP + CTP (R00570, EC 2.7.4.6). Catalysed by nucleoside-diphosphate kinase: M787_002530.

## Reaction sequence 3 (genes listed for only part of it)
1. UDP <=> dUDP. Reaction R02018 (M787_000750, M787_000745), as in step 7 of reaction sequence 1.
2. dUDP <=> dUTP. Reaction R02331 (M787_002530), as in step 8 of reaction sequence 1.
3. dUTP => dUMP. dUTP + H2O <=> dUMP + Diphosphate (R02100, EC 3.6.1.23). Catalysed by dUTP diphosphatase: M787_003525.
4. dUMP => dTMP. Reaction R02101 or R06613. No gene is listed for this step.
5. dTMP => dTDP. ATP + dTMP <=> ADP + dTDP (R02094, EC 2.7.4.9). Catalysed by dTMP kinase: M787_004285.
6. dTDP <=> dTTP. ATP + dTDP <=> ADP + dTTP (R02093, EC 2.7.4.6). Catalysed by nucleoside-diphosphate kinase: M787_002530.

## Reaction sequence 4 (genes listed for only part of it)
1. AMP => IMP. Reaction R00181. No gene is listed for this step.
2. IMP => Inosine. IMP + H2O <=> Inosine + Orthophosphate (R01126, EC 3.1.3.5). Catalysed by 5'/3'-nucleotidase: M787_004345.
3. From the substrate of step 1: AMP => Adenosine. AMP + H2O <=> Adenosine + Orthophosphate (R00183, EC 3.1.3.5). Catalysed by 5'/3'-nucleotidase: M787_004345.
4. Adenosine => Inosine. Adenosine + H2O <=> Inosine + Ammonia (R01560, EC 3.5.4.4). Catalysed by purine-nucleoside/S-methyl-5'-thioadenosine phosphorylase / adenosine deaminase: M787_003875.
5. Inosine <=> Hypoxanthine. Inosine + Orthophosphate <=> Hypoxanthine + alpha-D-Ribose 1-phosphate (R01863, EC 2.4.2.1). Catalysed by purine-nucleoside/S-methyl-5'-thioadenosine phosphorylase / adenosine deaminase: M787_003875.
6. Hypoxanthine => Xanthine. Reaction R01768 or R01769. No gene is listed for this step.
7. Xanthine => Urate. Reaction R02103 or R02107. No gene is listed for this step.

## Reaction sequence 5 (genes listed for only part of it)
1. IMP => N6-(1,2-Dicarboxyethyl)-AMP. Reaction R01135. No gene is listed for this step.
2. N6-(1,2-Dicarboxyethyl)-AMP => AMP. Reaction R01083. No gene is listed for this step.
3. AMP <=> ADP. ATP + AMP <=> 2 ADP (R00127, EC 2.7.4.3). Catalysed by adenylate kinase: M787_000600, M787_004425.
4. ADP <=> ATP. ATP + NDP <=> ADP + Nucleoside triphosphate (R00331, EC 2.7.4.6). Catalysed by nucleoside-diphosphate kinase: M787_002530.

## Reaction sequence 6 (genes listed for only part of it)
1. IMP => Xanthosine 5'-phosphate. Reaction R01130. No gene is listed for this step.
2. Xanthosine 5'-phosphate => GMP. Reaction R01230 or R01231. No gene is listed for this step.
3. GMP <=> GDP. ATP + GMP <=> ADP + GDP (R00332, EC 2.7.4.8). Catalysed by guanylate kinase: M787_000125.
4. GDP <=> GTP. ATP + GDP <=> ADP + GTP (R00330, EC 2.7.4.6). Catalysed by nucleoside-diphosphate kinase: M787_002530.

## Reaction sequence 7 (genes listed for only part of it)
1. GMP => Guanosine. GMP + H2O <=> Guanosine + Orthophosphate (R01227, EC 3.1.3.5). Catalysed by 5'/3'-nucleotidase: M787_004345.
2. Guanosine <=> Guanine. Guanosine + Orthophosphate <=> Guanine + alpha-D-Ribose 1-phosphate (R02147, EC 2.4.2.1). Catalysed by purine-nucleoside/S-methyl-5'-thioadenosine phosphorylase / adenosine deaminase: M787_003875.
3. Guanine => Xanthine. Reaction R01676. No gene is listed for this step.
4. Xanthine => Urate. Reaction R02103 or R02107. No gene is listed for this step.

## Further reactions
  AMP => Adenine. AMP + H2O <=> Adenine + D-Ribose 5-phosphate (R00182, EC 3.2.2.4). Catalysed by AMP nucleosidase: M787_001180.
  dGMP => Deoxyguanosine. dGMP + H2O <=> Deoxyguanosine + Orthophosphate (R01968, EC 3.1.3.5). Catalysed by 5'/3'-nucleotidase: M787_004345.
  dGMP <=> dGDP. ATP + dGMP <=> ADP + dGDP (R02090, EC 2.7.4.8). Catalysed by guanylate kinase: M787_000125.
  UMP => Uridine. UMP + H2O <=> Uridine + Orthophosphate (R00963, EC 3.1.3.5). Catalysed by 5'/3'-nucleotidase: M787_004345.
  CMP => Cytidine. CMP + H2O <=> Cytidine + Orthophosphate (R00511, EC 3.1.3.5). Catalysed by 5'/3'-nucleotidase: M787_004345.
  CMP <=> CDP. ATP + CMP <=> ADP + CDP (R00512, EC 2.7.4.25). Catalysed by CMP/dCMP kinase: M787_002805.
  dUMP => dUDP. ATP + dUMP <=> ADP + dUDP (R02098, EC 2.7.4.9). Catalysed by dTMP kinase: M787_004285.
  dUMP => Deoxyuridine. dUMP + H2O <=> Deoxyuridine + Orthophosphate (R02102, EC 3.1.3.5). Catalysed by 5'/3'-nucleotidase: M787_004345.
  dCMP => Deoxycytidine. dCMP + H2O <=> Deoxycytidine + Orthophosphate (R01664, EC 3.1.3.5). Catalysed by 5'/3'-nucleotidase: M787_004345.
  dCMP <=> dCDP. ATP + dCMP <=> ADP + dCDP (R01665, EC 2.7.4.25). Catalysed by CMP/dCMP kinase: M787_002805.
  dCTP => dUTP. dCTP + H2O <=> dUTP + Ammonia (R02325, EC 3.5.4.13). Catalysed by dCTP deaminase: M787_003800.
  dTMP => Thymidine. dTMP + H2O <=> Thymidine + Orthophosphate (R01569, EC 3.1.3.5). Catalysed by 5'/3'-nucleotidase: M787_004345.
  dTTP => dTMP. dTTP + H2O <=> dTMP + Diphosphate (R11323, EC 3.6.1.-). Catalysed by nucleoside triphosphate pyrophosphatase: M787_003405.
  Adenosine <=> Adenine. Adenosine + Orthophosphate <=> Adenine + alpha-D-Ribose 1-phosphate (R01561, EC 2.4.2.1). Catalysed by purine-nucleoside/S-methyl-5'-thioadenosine phosphorylase / adenosine deaminase: M787_003875.
  Xanthosine 5'-phosphate => Xanthosine. Xanthosine 5'-phosphate + H2O <=> Xanthosine + Orthophosphate (R02719, EC 3.1.3.5). Catalysed by 5'/3'-nucleotidase: M787_004345.
  UTP => UMP. UTP + H2O <=> UMP + Diphosphate (R00662, EC 3.6.1.-). Catalysed by nucleoside triphosphate pyrophosphatase: M787_003405.
  CTP => CMP. CTP + H2O <=> CMP + Diphosphate (R00515, EC 3.6.1.-). Catalysed by nucleoside triphosphate pyrophosphatase: M787_003405.
  XTP => Xanthosine 5'-phosphate. XTP + H2O <=> Xanthosine 5'-phosphate + Diphosphate (R02720, EC 3.6.1.66). Catalysed by XTP/dITP diphosphohydrolase: M787_001755.
  dIDP <=> dITP. ATP + dIDP <=> ADP + dITP (R03530, EC 2.7.4.6). Catalysed by nucleoside-diphosphate kinase: M787_002530.
  dITP => 2'-Deoxyinosine 5'-phosphate. dITP + H2O <=> 2'-Deoxyinosine 5'-phosphate + Diphosphate (R03531, EC 3.6.1.66). Catalysed by XTP/dITP diphosphohydrolase: M787_001755.
  2'-Deoxyinosine 5'-phosphate => Deoxyinosine. 2'-Deoxyinosine 5'-phosphate + H2O <=> Deoxyinosine + Orthophosphate (R12958, EC 3.1.3.5). Catalysed by 5'/3'-nucleotidase: M787_004345.
  IDP <=> ITP. ATP + IDP <=> ADP + ITP (R00722, EC 2.7.4.6). Catalysed by nucleoside-diphosphate kinase: M787_002530.
  dAMP <=> dADP. ATP + dAMP <=> ADP + dADP (R01547, EC 2.7.4.3). Catalysed by adenylate kinase: M787_000600, M787_004425.
  dAMP => Deoxyadenosine. dAMP + H2O <=> Deoxyadenosine + Orthophosphate (R02088, EC 3.1.3.5). Catalysed by 5'/3'-nucleotidase: M787_004345.

The pathway described above: Nucleotide metabolism - Chlamydia gallinacea
KEGG pathway cgz01232
Class: Pathway map

## Modules complete in this genome
  Pyrimidine ribonucleotide biosynthesis, UMP => UDP/UTP,CDP/CTP (M00052)
  Deoxyribonucleotide biosynthesis, ADP/GDP/CDP/UDP => dATP/dGTP/dCTP/dUTP (M00053)
